Aromatic Compound degradation in Halomonas xinjiangensis TRM 0175
Subsystem of EMBL GEMs Halomonas xinjiangensis TRM 0175, a genome-scale metabolic model of Halomonas xinjiangensis TRM 0175. It holds 4 reactions and 1 gene.
The model file names no subsystems; reactions are grouped by the subsystem or pathway that their identifiers have in BiGG, VMH, KEGG or MetaCyc, so a group may be only a fragment of its pathway.

- ATP + CoA + 4 H+ + Benzoate → AMP + Diphosphate + Benzoyl-CoA in the cytosol. Benzoate CoA ligase (EC 6.2.1.25), encoded by WP_052384009.1.
- CoA + 4 H+ + O-Succinylbenzoyl-CoA ⇌ Succinyl-CoA + Benzoyl-CoA in the cytosol. Benzoylsuccinyl-CoA thiolase, no gene assigned.
- 4-Hydroxybenzoate + Succinyl-CoA ⇌ Succinate + 4 hydroxybenoyl CoA in the cytosol. Succinyl:4-hydroxybenzoate CoA transferase, no gene assigned.
- 4-Hydroxybenzoate + ATP + CoA → AMP + Diphosphate + 4 hydroxybenoyl CoA in the cytosol. 4-hydroxybenzoate--coenzyme A ligase (EC 6.2.1.27), encoded by WP_052384009.1.